Lactobacillus casei W56 (Tjmoutinho/Lactobacillus): Vitamin B6 metabolism
Organism: Lacticaseibacillus casei W56
6 reactions and 5 genes.
The model file names no subsystems; reactions are grouped by the subsystem or pathway that their identifiers have in BiGG, VMH, KEGG or MetaCyc, so a group may be only a fragment of its pathway.

1. D-erythrose 4-phosphate:NAD+ oxidoreductase, EC 1.2.1.72
   H2O + NAD + D-Erythrose4-phosphate => NADH + 2 H+ + 4-Phosphoerythronate  (cytosol)
   Genes: 1215914_._3_._peg_._1130 or 1215914_._3_._peg_._1641

2. ATP:pyridoxal 5'-phosphotransferase, EC 2.7.1.35
   ATP + Pyridoxal <=> ADP + Pyridoxal phosphate + H+  (cytosol)
   Genes: 1215914_._3_._peg_._692 or 1215914_._3_._peg_._2394

3. O-Phospho-4-hydroxy-L-threonine phospho-lyase (adding water), EC 4.2.3.1
   H2O + 4-(Phosphonooxy)-threonine => Phosphate + 4-Hydroxy-L-threonine  (cytosol)
   Genes: 1215914_._3_._peg_._2395

4. ATP:pyridoxine 5'-phosphotransferase, EC 2.7.1.-, 2.7.1.35
   ATP + Pyridoxol <=> ADP + H+ + Pyridoxine phosphate  (cytosol)
   Genes: 1215914_._3_._peg_._692 or 1215914_._3_._peg_._2394

5. ATP:pyridoxal 5'-phosphotransferase, EC 2.7.1.35
   ATP + PM <=> ADP + H+ + Pyridoxamine phosphate  (cytosol)
   Genes: 1215914_._3_._peg_._692 or 1215914_._3_._peg_._2394

6. Pyridoxal 5-phosphate synthase
   L-Glutamine + Glyceraldehyde3-phosphate + D-Ribulose5-phosphate => 3 H2O + Phosphate + Pyridoxal phosphate + L-Glutamate + H+  (cytosol)

Genes: 1215914_._3_._peg_._1130, 1215914_._3_._peg_._1641, 1215914_._3_._peg_._692, 1215914_._3_._peg_._2394, 1215914_._3_._peg_._2395